Fatty acid biosynthesis - Legionella pneumophila subsp. pneumophila Thunder Bay
KEGG pathway lpm00061
Organism: Legionella pneumophila subsp. pneumophila Thunder Bay (Prokaryotes > Bacteria > other Gammaproteobacteria > Legionella)
Genes are placed on KEGG's reference pathway by orthology. The organism may not use every step.
Class: Metabolism > Lipid metabolism

Fatty acid biosynthesis, elongation (module M00083, complete in this genome):
1. Acetyl-[acyl-carrier protein] + Malonyl-[acyl-carrier protein] => Acetoacetyl-[acp]. Acetyl-[acyl-carrier protein] + Malonyl-[acyl-carrier protein] <=> Acetoacetyl-[acp] + CO2 + Acyl-carrier protein (R04355, EC 2.3.1.179, 2.3.1.41). Catalysed by 3-oxoacyl-[acyl-carrier-protein] synthase I: fabF (LP6_0354), fabF (LP6_0353); 3-oxoacyl-[acyl-carrier-protein] synthase II: fabF1 (LP6_1378), fabF2 (LP6_0107), LP6_1920.
2. Acetoacetyl-[acp] <=> (3R)-3-Hydroxybutanoyl-[acyl-carrier protein]. (3R)-3-Hydroxybutanoyl-[acyl-carrier protein] + NADP+ <=> Acetoacetyl-[acp] + NADPH + H+ (R04533, EC 1.1.1.100). Catalysed by 3-oxoacyl-[acyl-carrier protein] reductase: fabG1 (LP6_2259), fabG (LP6_1376).
3. (3R)-3-Hydroxybutanoyl-[acyl-carrier protein] <=> But-2-enoyl-[acyl-carrier protein]. (3R)-3-Hydroxybutanoyl-[acyl-carrier protein] <=> But-2-enoyl-[acyl-carrier protein] + H2O (R04428, EC 4.2.1.59). Catalysed by 3-hydroxyacyl-[acyl-carrier-protein] dehydratase: fabZ (LP6_0501).
4. But-2-enoyl-[acyl-carrier protein] <=> Butyryl-[acp]. Butyryl-[acp] + NAD+ <=> But-2-enoyl-[acyl-carrier protein] + NADH + H+ (R04429, EC 1.3.1.9). Catalysed by enoyl-[acyl-carrier protein] reductase I: fabI (LP6_1833). Alternatively: Butyryl-[acp] + NADP+ <=> But-2-enoyl-[acyl-carrier protein] + NADPH + H+ (R04430, EC 1.3.1.10, 1.3.1.104). Catalysed by enoyl-[acyl-carrier protein] reductase I: fabI; enoyl-[acyl-carrier protein] reductase III: fabL (LP6_0350).
5. Butyryl-[acp] + Malonyl-[acyl-carrier protein] => 3-Oxohexanoyl-[acp]. Butyryl-[acp] + Malonyl-[acyl-carrier protein] <=> 3-Oxohexanoyl-[acp] + CO2 + Acyl-carrier protein (R04952, EC 2.3.1.179, 2.3.1.41). Catalysed by 3-oxoacyl-[acyl-carrier-protein] synthase I: fabF; 3-oxoacyl-[acyl-carrier-protein] synthase II: fabF1, fabF2, LP6_1920.
6. 3-Oxohexanoyl-[acp] <=> (3R)-3-Hydroxyhexanoyl-[acyl-carrier protein]. (3R)-3-Hydroxyhexanoyl-[acyl-carrier protein] + NADP+ <=> 3-Oxohexanoyl-[acp] + NADPH + H+ (R04953, EC 1.1.1.100). Catalysed by 3-oxoacyl-[acyl-carrier protein] reductase: fabG1, fabG.
7. (3R)-3-Hydroxyhexanoyl-[acyl-carrier protein] <=> trans-Hex-2-enoyl-[acp]. (3R)-3-Hydroxyhexanoyl-[acyl-carrier protein] <=> trans-Hex-2-enoyl-[acp] + H2O (R04954, EC 4.2.1.59). Catalysed by 3-hydroxyacyl-[acyl-carrier-protein] dehydratase: fabZ.
8. trans-Hex-2-enoyl-[acp] <=> Hexanoyl-[acp]. Hexanoyl-[acp] + NAD+ <=> trans-Hex-2-enoyl-[acp] + NADH + H+ (R04955, EC 1.3.1.9). Catalysed by enoyl-[acyl-carrier protein] reductase I: fabI. Alternatively: Hexanoyl-[acp] + NADP+ <=> trans-Hex-2-enoyl-[acp] + NADPH + H+ (R04956, EC 1.3.1.10, 1.3.1.104). Catalysed by enoyl-[acyl-carrier protein] reductase I: fabI; enoyl-[acyl-carrier protein] reductase III: fabL.
9. Hexanoyl-[acp] + Malonyl-[acyl-carrier protein] => 3-Oxooctanoyl-[acp]. Hexanoyl-[acp] + Malonyl-[acyl-carrier protein] <=> 3-Oxooctanoyl-[acp] + CO2 + Acyl-carrier protein (R04957, EC 2.3.1.179, 2.3.1.41). Catalysed by 3-oxoacyl-[acyl-carrier-protein] synthase I: fabF; 3-oxoacyl-[acyl-carrier-protein] synthase II: fabF1, fabF2, LP6_1920.
10. 3-Oxooctanoyl-[acp] <=> (3R)-3-Hydroxyoctanoyl-[acyl-carrier protein]. (3R)-3-Hydroxyoctanoyl-[acyl-carrier protein] + NADP+ <=> 3-Oxooctanoyl-[acp] + NADPH + H+ (R04536, EC 1.1.1.100). Catalysed by 3-oxoacyl-[acyl-carrier protein] reductase: fabG1, fabG.
11. (3R)-3-Hydroxyoctanoyl-[acyl-carrier protein] <=> trans-Oct-2-enoyl-[acp]. (3R)-3-Hydroxyoctanoyl-[acyl-carrier protein] <=> trans-Oct-2-enoyl-[acp] + H2O (R04537, EC 4.2.1.59). Catalysed by 3-hydroxyacyl-[acyl-carrier-protein] dehydratase: fabZ.
12. trans-Oct-2-enoyl-[acp] <=> Octanoyl-[acp]. Octanoyl-[acp] + NAD+ <=> trans-Oct-2-enoyl-[acp] + NADH + H+ (R04958, EC 1.3.1.9). Catalysed by enoyl-[acyl-carrier protein] reductase I: fabI. Alternatively: Octanoyl-[acp] + NADP+ <=> trans-Oct-2-enoyl-[acp] + NADPH + H+ (R04959, EC 1.3.1.10, 1.3.1.104). Catalysed by enoyl-[acyl-carrier protein] reductase I: fabI; enoyl-[acyl-carrier protein] reductase III: fabL.
13. Octanoyl-[acp] + Malonyl-[acyl-carrier protein] => 3-Oxodecanoyl-[acp]. Octanoyl-[acp] + Malonyl-[acyl-carrier protein] <=> 3-Oxodecanoyl-[acp] + CO2 + Acyl-carrier protein (R04960, EC 2.3.1.179, 2.3.1.41). Catalysed by 3-oxoacyl-[acyl-carrier-protein] synthase I: fabF; 3-oxoacyl-[acyl-carrier-protein] synthase II: fabF1, fabF2, LP6_1920.
14. 3-Oxodecanoyl-[acp] <=> (3R)-3-Hydroxydecanoyl-[acyl-carrier protein]. (3R)-3-Hydroxydecanoyl-[acyl-carrier protein] + NADP+ <=> 3-Oxodecanoyl-[acp] + NADPH (R04534, EC 1.1.1.100). Catalysed by 3-oxoacyl-[acyl-carrier protein] reductase: fabG1, fabG.
15. (3R)-3-Hydroxydecanoyl-[acyl-carrier protein] <=> trans-Dec-2-enoyl-[acp]. (3R)-3-Hydroxydecanoyl-[acyl-carrier protein] <=> trans-Dec-2-enoyl-[acp] + H2O (R04535, EC 4.2.1.59). Catalysed by 3-hydroxyacyl-[acyl-carrier-protein] dehydratase: fabZ.
16. trans-Dec-2-enoyl-[acp] <=> Decanoyl-[acp]. Decanoyl-[acp] + NAD+ <=> trans-Dec-2-enoyl-[acp] + NADH + H+ (R04961, EC 1.3.1.9). Catalysed by enoyl-[acyl-carrier protein] reductase I: fabI. Alternatively: Decanoyl-[acp] + NADP+ <=> trans-Dec-2-enoyl-[acp] + NADPH + H+ (R04962, EC 1.3.1.10, 1.3.1.104). Catalysed by enoyl-[acyl-carrier protein] reductase I: fabI; enoyl-[acyl-carrier protein] reductase III: fabL.
17. Decanoyl-[acp] + Malonyl-[acyl-carrier protein] => 3-Oxododecanoyl-[acp]. Decanoyl-[acp] + Malonyl-[acyl-carrier protein] <=> 3-Oxododecanoyl-[acp] + CO2 + Acyl-carrier protein (R04963, EC 2.3.1.179, 2.3.1.41). Catalysed by 3-oxoacyl-[acyl-carrier-protein] synthase I: fabF; 3-oxoacyl-[acyl-carrier-protein] synthase II: fabF1, fabF2, LP6_1920.
18. 3-Oxododecanoyl-[acp] <=> (3R)-3-Hydroxydodecanoyl-[acyl-carrier protein]. (3R)-3-Hydroxydodecanoyl-[acyl-carrier protein] + NADP+ <=> 3-Oxododecanoyl-[acp] + NADPH + H+ (R04964, EC 1.1.1.100). Catalysed by 3-oxoacyl-[acyl-carrier protein] reductase: fabG1, fabG.
19. (3R)-3-Hydroxydodecanoyl-[acyl-carrier protein] <=> trans-Dodec-2-enoyl-[acp]. (3R)-3-Hydroxydodecanoyl-[acyl-carrier protein] <=> trans-Dodec-2-enoyl-[acp] + H2O (R04965, EC 4.2.1.59). Catalysed by 3-hydroxyacyl-[acyl-carrier-protein] dehydratase: fabZ.
20. trans-Dodec-2-enoyl-[acp] <=> Dodecanoyl-[acyl-carrier protein]. Dodecanoyl-[acyl-carrier protein] + NAD+ <=> trans-Dodec-2-enoyl-[acp] + NADH + H+ (R04724, EC 1.3.1.9). Catalysed by enoyl-[acyl-carrier protein] reductase I: fabI. Alternatively: Dodecanoyl-[acyl-carrier protein] + NADP+ <=> trans-Dodec-2-enoyl-[acp] + NADPH + H+ (R04725, EC 1.3.1.10, 1.3.1.104). Catalysed by enoyl-[acyl-carrier protein] reductase I: fabI; enoyl-[acyl-carrier protein] reductase III: fabL.
21. Dodecanoyl-[acyl-carrier protein] + Malonyl-[acyl-carrier protein] => 3-Oxotetradecanoyl-[acp]. Dodecanoyl-[acyl-carrier protein] + Malonyl-[acyl-carrier protein] <=> 3-Oxotetradecanoyl-[acp] + CO2 + Acyl-carrier protein (R04726, EC 2.3.1.179, 2.3.1.41). Catalysed by 3-oxoacyl-[acyl-carrier-protein] synthase I: fabF; 3-oxoacyl-[acyl-carrier-protein] synthase II: fabF1, fabF2, LP6_1920.
22. 3-Oxotetradecanoyl-[acp] <=> (3R)-3-Hydroxytetradecanoyl-[acyl-carrier protein]. (3R)-3-Hydroxytetradecanoyl-[acyl-carrier protein] + NADP+ <=> 3-Oxotetradecanoyl-[acp] + NADPH + H+ (R04566, EC 1.1.1.100). Catalysed by 3-oxoacyl-[acyl-carrier protein] reductase: fabG1, fabG.
23. (3R)-3-Hydroxytetradecanoyl-[acyl-carrier protein] <=> trans-Tetradec-2-enoyl-[acp]. (3R)-3-Hydroxytetradecanoyl-[acyl-carrier protein] <=> trans-Tetradec-2-enoyl-[acp] + H2O (R04568, EC 4.2.1.59). Catalysed by 3-hydroxyacyl-[acyl-carrier-protein] dehydratase: fabZ.
24. trans-Tetradec-2-enoyl-[acp] <=> Tetradecanoyl-[acp]. Tetradecanoyl-[acp] + NAD+ <=> trans-Tetradec-2-enoyl-[acp] + NADH + H+ (R04966, EC 1.3.1.9). Catalysed by enoyl-[acyl-carrier protein] reductase I: fabI. Alternatively: Tetradecanoyl-[acp] + NADP+ <=> trans-Tetradec-2-enoyl-[acp] + NADPH + H+ (R04967, EC 1.3.1.10, 1.3.1.104). Catalysed by enoyl-[acyl-carrier protein] reductase I: fabI; enoyl-[acyl-carrier protein] reductase III: fabL.
25. Tetradecanoyl-[acp] + Malonyl-[acyl-carrier protein] => 3-Oxohexadecanoyl-[acp]. Tetradecanoyl-[acp] + Malonyl-[acyl-carrier protein] <=> 3-Oxohexadecanoyl-[acp] + CO2 + Acyl-carrier protein (R04968, EC 2.3.1.179, 2.3.1.41). Catalysed by 3-oxoacyl-[acyl-carrier-protein] synthase I: fabF; 3-oxoacyl-[acyl-carrier-protein] synthase II: fabF1, fabF2, LP6_1920.
26. 3-Oxohexadecanoyl-[acp] <=> (3R)-3-Hydroxypalmitoyl-[acyl-carrier protein]. (3R)-3-Hydroxypalmitoyl-[acyl-carrier protein] + NADP+ <=> 3-Oxohexadecanoyl-[acp] + NADPH + H+ (R04543, EC 1.1.1.100). Catalysed by 3-oxoacyl-[acyl-carrier protein] reductase: fabG1, fabG.
27. (3R)-3-Hydroxypalmitoyl-[acyl-carrier protein] <=> trans-Hexadec-2-enoyl-[acp]. (3R)-3-Hydroxypalmitoyl-[acyl-carrier protein] <=> trans-Hexadec-2-enoyl-[acp] + H2O (R04544, EC 4.2.1.59). Catalysed by 3-hydroxyacyl-[acyl-carrier-protein] dehydratase: fabZ.
28. trans-Hexadec-2-enoyl-[acp] <=> Hexadecanoyl-[acp]. Hexadecanoyl-[acp] + NAD+ <=> trans-Hexadec-2-enoyl-[acp] + NADH + H+ (R04969, EC 1.3.1.9). Catalysed by enoyl-[acyl-carrier protein] reductase I: fabI. Alternatively: Hexadecanoyl-[acp] + NADP+ <=> trans-Hexadec-2-enoyl-[acp] + NADPH + H+ (R04970, EC 1.3.1.10, 1.3.1.104). Catalysed by enoyl-[acyl-carrier protein] reductase I: fabI; enoyl-[acyl-carrier protein] reductase III: fabL.

Fatty acid biosynthesis, initiation (module M00082, complete in this genome):
1. Acetyl-CoA <=> Malonyl-CoA. ATP + Acetyl-CoA + HCO3- <=> ADP + Orthophosphate + Malonyl-CoA (R00742, EC 6.4.1.2). Catalysed by acetyl-CoA carboxylase, biotin carboxylase subunit: accC (LP6_0454); acetyl-CoA carboxylase carboxyl transferase subunit alpha: accA (LP6_0775); acetyl-CoA carboxylase carboxyl transferase subunit beta: accD (LP6_1322); acetyl-CoA carboxylase biotin carboxyl carrier protein: accB (LP6_0455).
2. Malonyl-CoA => Malonyl-[acyl-carrier protein]. Malonyl-CoA + Acyl-carrier protein <=> CoA + Malonyl-[acyl-carrier protein] (R01626, EC 2.3.1.39). Catalysed by [acyl-carrier-protein] S-malonyltransferase: fabD (LP6_1375).
3. From the substrate of step 1: Acetyl-CoA => Acetyl-[acyl-carrier protein]. Reaction R01624. No gene is listed for this step.
4. Acetyl-[acyl-carrier protein] + Malonyl-[acyl-carrier protein] => Acetoacetyl-[acp]. Reaction R04355 (fabF, fabF1, fabF2, LP6_1920), as in step 1 of module M00083.
- Alternative to steps 3-4: Acetyl-CoA + Malonyl-[acyl-carrier protein] => Acetoacetyl-[acp]. Acetyl-CoA + Malonyl-[acyl-carrier protein] <=> Acetoacetyl-[acp] + CoA + CO2 (R10707, EC 2.3.1.180). Catalysed by 3-oxoacyl-[acyl-carrier-protein] synthase III: LP6_1609, fabH (LP6_1374), LP6_2255, fabH1 (LP6_2260).

Further reactions:
- Hexadecanoic acid => Palmitoyl-CoA. ATP + Hexadecanoic acid + CoA <=> AMP + Palmitoyl-CoA + Diphosphate (R01280, EC 6.2.1.3). Catalysed by long-chain-fatty-acid---CoA ligase: fadD1 (LP6_1532), LP6_1109, LP6_2257, fAA1 (LP6_0941).
- Acyl-[acyl-carrier protein] + Malonyl-[acyl-carrier protein] => 3-Oxoacyl-[acyl-carrier protein]. Acyl-[acyl-carrier protein] + Malonyl-[acyl-carrier protein] <=> 3-Oxoacyl-[acyl-carrier protein] + CO2 + Acyl-carrier protein (R02768, EC 2.3.1.179, 2.3.1.41). Catalysed by 3-oxoacyl-[acyl-carrier-protein] synthase I: fabF; 3-oxoacyl-[acyl-carrier-protein] synthase II: fabF1, fabF2, LP6_1920.
- 3-Oxoacyl-[acyl-carrier protein] <=> (3R)-3-Hydroxyacyl-[acyl-carrier protein]. (3R)-3-Hydroxyacyl-[acyl-carrier protein] + NADP+ <=> 3-Oxoacyl-[acyl-carrier protein] + NADPH + H+ (R02767, EC 1.1.1.100). Catalysed by 3-oxoacyl-[acyl-carrier protein] reductase: fabG1, fabG.
- (3R)-3-Hydroxyacyl-[acyl-carrier protein] <=> trans-2,3-Dehydroacyl-[acyl-carrier protein]. (3R)-3-Hydroxyacyl-[acyl-carrier protein] <=> trans-2,3-Dehydroacyl-[acyl-carrier protein] + H2O (R10208, EC 4.2.1.59). Catalysed by 3-hydroxyacyl-[acyl-carrier-protein] dehydratase: fabZ.
- trans-2,3-Dehydroacyl-[acyl-carrier protein] <=> Acyl-[acyl-carrier protein]. Acyl-[acyl-carrier protein] + NAD+ <=> trans-2,3-Dehydroacyl-[acyl-carrier protein] + NADH + H+ (R01403, EC 1.3.1.9). Catalysed by enoyl-[acyl-carrier protein] reductase I: fabI.
- trans-2,3-Dehydroacyl-[acyl-carrier protein] <=> Acyl-[acyl-carrier protein]. Acyl-[acyl-carrier protein] + NADP+ <=> trans-2,3-Dehydroacyl-[acyl-carrier protein] + NADPH + H+ (R01404, EC 1.3.1.10, 1.3.1.104). Catalysed by enoyl-[acyl-carrier protein] reductase I: fabI; enoyl-[acyl-carrier protein] reductase III: fabL.
- Hexadecanoyl-[acp] + Malonyl-[acyl-carrier protein] => 3-Oxostearoyl-[acp]. Hexadecanoyl-[acp] + Malonyl-[acyl-carrier protein] <=> 3-Oxostearoyl-[acp] + Acyl-carrier protein + CO2 (R07762, EC 2.3.1.179, 2.3.1.41). Catalysed by 3-oxoacyl-[acyl-carrier-protein] synthase I: fabF; 3-oxoacyl-[acyl-carrier-protein] synthase II: fabF1, fabF2, LP6_1920.
- 3-Oxostearoyl-[acp] <=> (3R)-3-Hydroxyoctadecanoyl-[acyl-carrier protein]. 3-Oxostearoyl-[acp] + NADPH + H+ <=> (3R)-3-Hydroxyoctadecanoyl-[acyl-carrier protein] + NADP+ (R07763, EC 1.1.1.100). Catalysed by 3-oxoacyl-[acyl-carrier protein] reductase: fabG1, fabG.
- (3R)-3-Hydroxyoctadecanoyl-[acyl-carrier protein] <=> (2E)-Octadecenoyl-[acp]. (3R)-3-Hydroxyoctadecanoyl-[acyl-carrier protein] <=> (2E)-Octadecenoyl-[acp] + H2O (R07764, EC 2.3.1.-, 4.2.1.-). Catalysed by 3-hydroxyacyl-[acyl-carrier-protein] dehydratase: fabZ.
- (2E)-Octadecenoyl-[acp] <=> Octadecanoyl-[acyl-carrier protein]. (2E)-Octadecenoyl-[acp] + NADH + H+ <=> Octadecanoyl-[acyl-carrier protein] + NAD+ (R07765, EC 1.3.1.9). Catalysed by enoyl-[acyl-carrier protein] reductase I: fabI.
- Long-chain fatty acid => Long-chain acyl-CoA. ATP + Long-chain fatty acid + CoA <=> AMP + Diphosphate + Long-chain acyl-CoA (R00390, EC 6.2.1.3). Catalysed by long-chain-fatty-acid---CoA ligase: fadD1, LP6_1109, LP6_2257, fAA1.

Other genes on the map:
- LP6_2261: acyl carrier protein [K02078]
- acpP (LP6_1377): acyl carrier protein [K02078]

Modules complete in this genome:
- beta-Oxidation, acyl-CoA synthesis (M00086)
- Fatty acid biosynthesis, initiation (M00082)
- Fatty acid biosynthesis, elongation (M00083)
